Pathway: Flagellar assembly - Clostridium botulinum A3 Loch Maree
KEGG pathway cbl02040
Organism: Clostridium botulinum A3 Loch Maree (Prokaryotes > Bacteria > Clostridia > Clostridium)
Projected from a reference pathway through KEGG orthologs, so not all of it need apply to this organism.
Class: Cellular Processes > Cell motility

Genes:
- fliE (CLK_2051): flagellar hook-basal body complex protein FliE [K02408]
- fliF (CLK_2050): flagellar M-ring protein FliF [K02409]
- fliG (CLK_2049): flagellar motor switch protein FliG [K02410]
- fliH (CLK_2048): flagellar assembly protein FliH [K02411]
- fliI (CLK_2047): flagellar protein export ATPase FliI [K02412; EC 7.4.2.8]
- fliJ (CLK_2046): flagellar export protein FliJ [K02413]
- fliK (CLK_2045): flagellar hook-length control protein [K02414]
- fliL (CLK_2038): flagellar basal body-associated protein FliL [K02415]
- fliM (CLK_2129): flagellar motor switch protein FliM [K02416]
- fliN (CLK_2128): flagellar motor switch protein FliN [K02417]
- fliO (CLK_2037): flagellar biosynthetic protein FliO [K02418]
- fliP (CLK_2036): flagellar biosynthetic protein FliP [K02419]
- fliQ (CLK_2035): flagellar biosynthesis protein FliQ [K02420]
- flhA (CLK_2033): flagellar biosynthesis protein FlhA [K02400]
- CLK_2034: flagellar biosynthetic protein FliR/FlhB [K13820]
- flgB (CLK_2054): flagellar basal-body rod protein FlgB [K02387]
- flgD (CLK_2044): flagellar hook capping protein [K02389]
- flgE (CLK_2042): flagellar hook protein flgE [K02390]
- CLK_2026: flagellar basal body rod protein [K02391]
- CLK_2025: flagellar basal body rod protein [K02392]
- flgK (CLK_2125): flagellar hook-associated protein FlgK [K02396]
- flgL (CLK_2124): flagellar hook-associated protein 3 [K02397]
- CLK_2055: flagellin [K02406]
- fliC (CLK_2082): flagellin [K02406]
- CLK_2115: flagellin [K02406]
- CLK_2116: flagellin [K02406]
- CLK_3424: flagellin protein [K02406]
- CLK_A0218: flagellin [K02406]
- fliD (CLK_2118): Flagellar hook-associated protein 2 [K02407]
- fliS (CLK_2119): flagellar protein FliS [K02422]
- CLK_2117: conserved hypothetical protein [K02423]
- CLK_1667: putative chemotaxis protein MotA [K02556]
- motA (CLK_2040): chemotaxis protein MotA [K02556]
- CLK_1666: putative chemotaxis MotB protein [K02557]
- motB (CLK_2039): chemotaxis protein MotB [K02557]
- CLK_2127: negative regulator of flagellin synthesis FlgM [K02398]
- rpoD (CLK_2322): RNA polymerase sigma factor RpoD [K03086]
- CLK_A0007: RNA polymerase sigma-E factor [K03086]
- rpoN (CLK_3406): RNA polymerase sigma-54 factor [K03092]
- fliA (CLK_2029): RNA polymerase sigma factor for flagellar operon FliA [K02405]
